L_lactis_3A (DriesClose/Validation-PaRMMoSaHN): pyruvate fermentation to ethanol I
Organism: an organism or community that the file does not name
21 reactions and 6 genes.

reaction | equation | compartment | EC | gene rule | PMID
rxn00157_c0: Acetyl-CoA:formate C-acetyltransferase | Pyruvate + CoA -> Acetyl-CoA + Formate | cytosol | 2.3.1.54 | EABAIN_03315 | -
rxn00171_c0: acetaldehyde:NAD+ oxidoreductase (CoA-acetylating) | NAD + CoA + Acetaldehyde <-> H+ + NADH + Acetyl-CoA | cytosol | 1.2.1.10 | EABAIN_11850 | -
rxn00543_c0: Ethanol:NAD+ oxidoreductase | NAD + Ethanol <-> H+ + NADH + Acetaldehyde | cytosol | 1.1.1.1 | EABAIN_11850 | -
rxn00763_c0: Glycerol:NAD+ oxidoreductase | NAD + Glycerol <-> H+ + NADH + D-Glyceraldehyde | cytosol | 1.1.1.1 | EABAIN_01540 or EABAIN_01890 or EABAIN_10490 or EABAIN_11850 | -
rxn00869_c0: butanal:NAD+ oxidoreductase (CoA-acylating) | NAD + CoA + Butanal <-> H+ + NADH + Butyryl-CoA | cytosol | 1.2.1.10 | EABAIN_11850 | -
rxn01530_c0: Retinol:NAD+ oxidoreductase | NAD + Retinol <-> H+ + NADH + Retinal | cytosol | 1.1.1.1 | EABAIN_00310 or EABAIN_11850 | -
rxn01710_c0: Propane-1,3-diol:NAD+ 1-oxidoreductase | H+ + NADH + Propanal <-> NAD + Optal | cytosol | 1.1.1.1 | EABAIN_11850 | -
rxn01902_c0: Phenylethylalcohol:NAD+ oxidoreductase | NAD + 2-phenylethanol <-> H+ + NADH + alpha-Tolualdehyde | cytosol | 1.1.1.1 | EABAIN_11850 | -
rxn02996_c0: 4-Hydroxyphenylethanol:NAD+ oxidoreductase | NAD + Tyrosol <-> H+ + NADH + 4-Hydroxyphenylacetaldehyde | cytosol | 1.1.1.1 | EABAIN_11850 | -
rxn03282_c0: rxn03282 | NAD + 5beta-Cholestane-3alpha,7alpha,26-triol <-> H+ + NADH + 3alpha,7alpha-Dihydroxy-5beta-cholestan-26-al | cytosol | 1.1.1.1 | EABAIN_11850 | -
rxn03333_c0: 3,4-Dihydroxyphenylethyleneglycol:NAD+ oxidoreductase | NAD + 3,4-Dihydroxyphenylethyleneglycol <-> H+ + NADH + 3,4-Dihydroxymandelaldehyde | cytosol | 1.1.1.1 | EABAIN_11850 | -
rxn03955_c0: 3-Methylbutanol:NAD(P) oxidoreductase | NAD + Isoamyl alcohol <-> H+ + NADH + 3-Methylbutanal | cytosol | 1.1.1.1 | EABAIN_11850 | -
rxn04726_c0: 1-hydroxymethylnaphthalene:NAD+ oxidoreductase | NAD + 1-Naphthalenemethanol <-> H+ + NADH + 1-Naphthaldehyde | cytosol | 1.1.1.1 | EABAIN_11850 | -
rxn04736_c0: (2-naphthyl)methanol:NAD+ oxidoreductase | NAD + (2-Naphthyl)methanol <-> H+ + NADH + 2-Naphthaldehyde | cytosol | 1.1.1.1 | EABAIN_11850 | -
rxn04794_c0: propanoyl-CoA:formate C-propanoyltransferase | CoA + 2-Oxobutyrate -> Formate + Propionyl-CoA | cytosol | 2.3.1.54 | EABAIN_03315 | -
rxn04908_c0: Trichloroethanol:NAD+ oxidoreductase | H+ + NADH + Chloral hydrate -> H2O + NAD + Trichloroethanol | cytosol | 1.1.1.1 | EABAIN_11850 | -
rxn11809_c0: alcophosphamide:NAD+ oxidoreductase | H+ + NADH + Aldophosphamide <-> NAD + Alcophosphamide | cytosol | 1.1.1.1 | EABAIN_11850 | -
rxn11834_c0: 2-phenyl-1,3-propanediol monocarbamate:NAD+ oxidoreductase | NAD + 2-Phenyl-1,3-propanediol monocarbamate <-> H+ + NADH + 3-Carbamoyl-2-phenylpropionaldehyde | cytosol | 1.1.1.1 | EABAIN_11850 | -
rxn11838_c0: 4-hydroxy-5-phenyltetrahydro-1,3-oxazin-2-one:NAD+ oxidoreductase | NAD + 4-Hydroxy-5-phenyltetrahydro-1,3-oxazin-2-one <-> H+ + NADH + 5-Phenyl-1,3-oxazinane-2,4-dione | cytosol | 1.1.1.1 | EABAIN_11850 | -
rxn14054_c0: trans-3-Chloro-2-propene-1-ol:NAD+ oxidoreductase | NAD + trans-3-Chloro-2-propene-1-ol <-> H+ + NADH + 3-Chloroallyl aldehyde | cytosol | 1.1.1.1 | EABAIN_11850 | -
rxn14089_c0: cis-3-Chloro-2-propene-1-ol:NAD+ oxidoreductase | NAD + cis-3-Chloro-2-propene-1-ol <-> H+ + NADH + cis-3-Chloroallyl aldehyde | cytosol | 1.1.1.1 | EABAIN_11850 | -